# Cardiolipin Biosynthesis CL(i-13:0/a-25:0/i-21:0/i-21:0)[rac] (SMP0372870)

Organism: Homo sapiens
Category: Metabolite Pathway / Metabolic

## Reactions among these elements
1. Dihydroxyacetone phosphate + NADH => Glycerol 3-phosphate + NAD; catalysed by Glycerol-3-phosphate dehydrogenase [NAD(+)], cytoplasmic (GPD1)
2. Isotridecanoyl-CoA + Glycerol 3-phosphate => Coenzyme A + LysoPA(i-13:0/0:0); catalysed by Glycerol-3-phosphate acyltransferase (GPAM)
3. LysoPA(i-13:0/0:0) + Anteisopentacosanoyl-CoA => PA(i-13:0/a-25:0) + Coenzyme A; catalysed by 1-Acyl-sn-glycerol-3-phosphate acyltransferase epsilon (AGPAT5)
4. Cytidine triphosphate + PA(i-13:0/a-25:0) => Pyrophosphate + CDP-DG(i-13:0/a-25:0); catalysed by Phosphatidate cytidylyltransferase 2 (CDS2)
5. CDP-DG(i-13:0/a-25:0) + Glycerol 3-phosphate => PGP(i-13:0/a-25:0) + Cytidine monophosphate; catalysed by CDP-diacylglycerol--glycerol-3-phosphate 3-phosphatidyltransferase, mitochondrial (PGS1)

## Proteins
Glycerol-3-phosphate dehydrogenase [NAD(+)], cytoplasmic (GPD1, P21695); 1-Acyl-sn-glycerol-3-phosphate acyltransferase epsilon (AGPAT5, Q9NUQ2); Phosphatidate cytidylyltransferase 2 (CDS2, O95674); CDP-diacylglycerol--glycerol-3-phosphate 3-phosphatidyltransferase, mitochondrial (PGS1, Q32NB8); Phosphatidylglycerophosphatase and protein-tyrosine phosphatase 1 (PTPMT1, Q8WUK0); Cardiolipin synthase (CRLS1, Q9UJA2); Glycerol-3-phosphate acyltransferase

## Genes in the diagram
GPAM

## Metabolites
Anteisopentacosanoyl-CoA; CDP-DG(i-13:0/a-25:0); CDP-DG(i-21:0/i-21:0); Coenzyme A; Cytidine monophosphate; Cytidine triphosphate; Dihydroxyacetone phosphate; Glycerol 3-phosphate; Hydrogen Ion; Isotridecanoyl-CoA; LysoPA(i-13:0/0:0); NAD; NADH; PA(i-13:0/a-25:0); PG(16:0/16:0); PGP(i-13:0/a-25:0); Phosphate; Pyrophosphate; Water

## Summary
Cardiolipin (CL) is an important component of the inner mitochondrial membrane where it constitutes about 20% of the total lipid composition. It is essential for the optimal function of numerous enzymes that are involved in mitochondrial energy metabolism (Wikipedia). Cardiolipin biosynthesis occurs mainly in the mitochondria, but there also exists an alternative synthesis route for CDP-diacylglycerol that takes place in the endoplasmic reticulum. This second route may supplement this pathway. All membrane-localized enzymes are coloured dark green in the image. First, dihydroxyacetone phosphate (or glycerone phosphate) from glycolysis is used by the cytosolic enzyme glycerol-3-phosphate dehydrogenase [NAD(+)] to synthesize sn-glycerol 3-phosphate. Second, the mitochondrial outer membrane enzyme glycerol-3-phosphate acyltransferase esterifies an acyl-group to the sn-1 position of sn-glycerol 3-phosphate to form 1-acyl-sn-glycerol 3-phosphate (lysophosphatidic acid or LPA). Third, the enzyme 1-acyl-sn-glycerol-3-phosphate acyltransferase converts LPA into phosphatidic acid (PA or 1,2-diacyl-sn-glycerol 3-phosphate) by esterifying an acyl-group to the sn-2 position of the glycerol backbone. PA is then transferred to the inner mitochondrial membrane to continue cardiolipin synthesis. Fourth, magnesium-dependent phosphatidate cytidylyltransferase catalyzes the conversion of PA into CDP-diacylglycerol. Fifth, CDP-diacylglycerol--glycerol-3-phosphate 3-phosphatidyltransferase synthesizes phosphatidylglycerophosphate (PGP). Sixth, phosphatidylglycerophosphatase and protein-tyrosine phosphatase dephosphorylates PGP to form phosphatidylglycerol (PG). Last, cardiolipin synthase catalyzes the synthesis of cardiolipin by transferring a phosphatidyl group from a second CDP-diacylglycerol to PG. It requires a divalent metal cation cofactor.

## References
PMID 16678169, PMID 21173190, PMID 22409430, PMID 16460752, PMID 24549054, PMID 7772607, PMID 14702039, PMID 17974005